EMBL GEMs Massilibacterium senegalense mt8: Threonine and Lysine Metabolism
Organism: Massilibacterium senegalense mt8
13 reactions and 14 genes.
The model file names no subsystems; reactions are grouped by the subsystem or pathway that their identifiers have in BiGG, VMH, KEGG or MetaCyc, so a group may be only a fragment of its pathway.

1. Aspartate kinase, EC 2.7.2.4
   L-Aspartate + ATP <-> 4-Phospho-L-aspartate + ADP  (cytosol)
   Genes: WP_062197481.1 or WP_062197910.1 or WP_062199057.1

2. Aspartate-semialdehyde dehydrogenase, EC 1.2.1.11
   L-Aspartate 4-semialdehyde + NADP+ + Phosphate <-> 4-Phospho-L-aspartate + H+ + NADPH  (cytosol)
   Genes: WP_062197909.1

3. Homoserine dehydrogenase (NADPH), EC 1.1.1.3
   L-Homoserine + NADP+ <-> L-Aspartate 4-semialdehyde + H+ + NADPH  (cytosol)
   Genes: WP_062199506.1

4. Dihydrodipicolinate synthase
   L-Aspartate 4-semialdehyde + Pyruvate -> 2,3-Dihydrodipicolinate + H+ + 2 H2O  (cytosol)
   Genes: WP_062197911.1

5. Dihydrodipicolinate reductase (NADPH), EC 1.3.1.26
   2,3-Dihydrodipicolinate + H+ + NADPH -> NADP+ + 2,3,4,5-Tetrahydrodipicolinate  (cytosol)
   Genes: WP_062198229.1

6. Tetrahydrodipicolinate succinylase, EC 2.3.1.117
   H2O + Succinyl-CoA + 2,3,4,5-Tetrahydrodipicolinate -> CoA + N-Succinyl-2-L-amino-6-oxoheptanedioate  (cytosol)
   Genes: WP_062199746.1

7. Succinyldiaminopimelate transaminase, EC 2.6.1.17
   2-Oxoglutarate + N-Succinyl-LL-2,6-diaminoheptanedioate <-> L-Glutamate + N-Succinyl-2-L-amino-6-oxoheptanedioate  (cytosol)
   Genes: WP_082418986.1

8. Homoserine kinase, EC 2.7.1.39
   ATP + L-Homoserine -> ADP + H+ + O-Phospho-L-homoserine  (cytosol)
   Genes: WP_062201313.1

9. Threonine synthase, EC 4.2.3.1
   H2O + O-Phospho-L-homoserine -> Phosphate + L-Threonine  (cytosol)
   Genes: WP_062199504.1

10. Succinyl-diaminopimelate desuccinylase, EC 3.5.1.18
   H2O + N-Succinyl-LL-2,6-diaminoheptanedioate -> LL-2,6-Diaminoheptanedioate + Succinate  (cytosol)
   Genes: WP_062199286.1

11. Diaminopimelate epimerase, EC 5.1.1.7
   LL-2,6-Diaminoheptanedioate <-> Meso-2,6-Diaminoheptanedioate  (cytosol)

12. Diaminopimelate decarboxylase, EC 4.1.1.20
   Meso-2,6-Diaminoheptanedioate + H+ -> CO2 + L-Lysine  (cytosol)
   Genes: WP_062198397.1

13. Lysine decarboxylase, EC 4.1.1.18
   H+ + L-Lysine -> 1,5-Diaminopentane + CO2  (cytosol)
   Genes: WP_082419069.1

Genes: WP_062197909.1, WP_062197481.1, WP_062197910.1, WP_062199057.1, WP_062198397.1, WP_062198229.1, WP_062197911.1, WP_062199506.1, WP_062201313.1, WP_082419069.1, WP_062199286.1, WP_082418986.1, WP_062199746.1, WP_062199504.1